# Quorum sensing - Pseudomonas paraeruginosa
KEGG pathway ppaa02024
Organism: Pseudomonas paraeruginosa (Prokaryotes > Bacteria > other Gammaproteobacteria > Pseudomonas)
Genes are placed on KEGG's reference pathway by orthology. The organism may not use every step.
Class: Cellular Processes > Cellular community - prokaryotes

Quorum sensing (QS) is a regulatory system that allows bacteria to share information about cell density and adjust gene expression accordingly. All QS bacteria produce and release chemical signal molecules called autoinducers (AIs) that increase in concentration as a function of cell density. The most commonly studied AIs belong to one of the following three categories: acylated homoserine lactones, also referred to as AI-1, used by Gram-negative bacteria; peptide signals, used by Gram-positive bacteria; and AI-2, used by both Gram-negative and Gram-positive bacteria. QS can be divided into at least 4 steps: production of AIs by the bacterial cell; release of AIs, either actively or passively, into the surrounding environment; recognition of AIs by specific receptors; and leading to changes in gene regulation once they exceed a threshold concentration. The processes controlled by QS include virulence, competence, conjugation, antibiotic production, motility, sporulation, and biofilm formation.

Interactions and regulation (reference wiring, genes placed by orthology):
- B7D75_17755 [lasI] is linked to B7D75_17765 [lasR] via N-3-Oxo-dodecanoyl-L-homoserine lactone.
- B7D75_17765 [lasR] induces expression of B7D75_17755 [lasI], B7D75_12020 [pqsH], B7D75_20145 [pqsA], B7D75_20140 [pqsB], B7D75_20135 [pqsC], B7D75_20130 [pqsD], B7D75_20125 [pqsE], B7D75_03070 [trpE]/B7D75_20120 [trpE], B7D75_03190 [trpG]/B7D75_20115 [trpG], B7D75_20110 [mvfR], B7D75_07650 [rhlI] and B7D75_07645 [rhlR].
- B7D75_17765 [lasR] acts indirectly on B7D75_15595 [lasA], B7D75_06465 [lasB] and B7D75_12310 [lecB].
- B7D75_20110 [mvfR] induces expression of B7D75_20145 [pqsA], B7D75_20140 [pqsB], B7D75_20135 [pqsC], B7D75_20130 [pqsD], B7D75_20125 [pqsE], B7D75_03070 [trpE]/B7D75_20120 [trpE], B7D75_03190 [trpG]/B7D75_20115 [trpG], B7D75_20110 [mvfR], B7D75_07650 [rhlI] and B7D75_07645 [rhlR].
- B7D75_20110 [mvfR] acts indirectly on B7D75_15595 [lasA], B7D75_06465 [lasB] and B7D75_12310 [lecB].
- B7D75_07650 [rhlI] is linked to B7D75_07645 [rhlR] via N-Butyryl-L-homoserine lactone.
- B7D75_07645 [rhlR] represses expression of B7D75_20145 [pqsA], B7D75_20140 [pqsB], B7D75_20135 [pqsC], B7D75_20130 [pqsD], B7D75_20125 [pqsE], B7D75_03070 [trpE]/B7D75_20120 [trpE], B7D75_03190 [trpG]/B7D75_20115 [trpG] and B7D75_20110 [mvfR].
- B7D75_07645 [rhlR] induces expression of B7D75_07650 [rhlI], B7D75_07645 [rhlR], B7D75_07635 [rhlA] and B7D75_07640 [rhlB].
- B7D75_07645 [rhlR] acts indirectly on B7D75_15595 [lasA], B7D75_06465 [lasB] and B7D75_12310 [lecB].
- B7D75_07645 [rhlR] induces expression of B7D75_15440 [phzA_B]/B7D75_15445 [phzA_B], B7D75_03690 [aroF] group (B7D75_03690 [aroF], B7D75_10470 [aroF], B7D75_10920 [aroF], B7D75_15435 [aroF], B7D75_16305 [aroF]), B7D75_03685 [phzD]/B7D75_15430 [phzD], B7D75_03680 [phzE]/B7D75_15425 [phzE], B7D75_03675 [phzF]/B7D75_15420 [phzF] and pdxH.
- B7D75_12785 [qseC]/B7D75_24780 [qseC] activates B7D75_12790 [qseB]/B7D75_24775 [qseB] and B7D75_16695 [kdpE] by phosphorylation.
- B7D75_01345 [crp]/B7D75_03205 [crp] induces expression of B7D75_28585 [zur].

Genes:
- B7D75_25715: RNA-binding protein Hfq [K03666]
- B7D75_17755: acyl-homoserine-lactone synthase [K13060; EC 2.3.1.184]
- B7D75_17765: LuxR family transcriptional regulator [K18304]
- B7D75_03070: anthranilate synthase component I [K01657; EC 4.1.3.27]
- B7D75_20120: anthranilate synthase component 1 [K01657; EC 4.1.3.27]
- B7D75_03190: aminodeoxychorismate/anthranilate synthase component II [K01658; EC 4.1.3.27]
- B7D75_20115: pyocyanine specific anthranilate synthase component II [K01658; EC 4.1.3.27]
- B7D75_20145: CoA ligase [K18000; EC 6.2.1.32]
- B7D75_20140: beta-keto-ACP synthase [K18001; EC 2.3.1.230]
- B7D75_20135: beta-keto-ACP synthase [K18002; EC 2.3.1.230]
- B7D75_20130: ketoacyl-ACP synthase III [K18003; EC 2.3.1.262]
- B7D75_20125: MBL fold metallo-hydrolase [K20257; EC 3.1.2.32]
- B7D75_12020: monooxygenase [K17940; EC 1.14.13.182]
- B7D75_20110: LysR family transcriptional regulator [K19735]
- B7D75_07650: GNAT family N-acetyltransferase [K13061; EC 2.3.1.184]
- B7D75_07645: regulatory protein RhlR [K18099]
- B7D75_07635: alpha/beta hydrolase [K18100; EC 2.4.1.-]
- B7D75_07640: glycosyl transferase family 1 [K18101; EC 2.4.1.-]
- B7D75_15595: M23 family peptidase [K08642; EC 3.4.24.-]
- B7D75_06465: peptidase M4 family protein [K01399; EC 3.4.24.26]
- B7D75_12310: hypothetical protein [K20259]
- B7D75_15440: phenazine biosynthesis protein [K20260]
- B7D75_15445: phenazine biosynthesis protein [K20260]
- B7D75_03690: phospho-2-dehydro-3-deoxyheptonate aldolase [K01626; EC 2.5.1.54]
- B7D75_10470: 3-deoxy-7-phosphoheptulonate synthase [K01626; EC 2.5.1.54]
- B7D75_10920: 3-deoxy-7-phosphoheptulonate synthase class II [K01626; EC 2.5.1.54]
- B7D75_15435: phospho-2-dehydro-3-deoxyheptonate aldolase [K01626; EC 2.5.1.54]
- B7D75_16305: 3-deoxy-7-phosphoheptulonate synthase [K01626; EC 2.5.1.54]
- B7D75_03685: isochorismatase [K20261; EC 3.3.2.15]
- B7D75_15430: isochorismatase [K20261; EC 3.3.2.15]
- B7D75_03680: phenazine-specific anthranilate synthase component I [K13063; EC 2.6.1.86]
- B7D75_15425: phenazine-specific anthranilate synthase component I [K13063; EC 2.6.1.86]
- B7D75_03675: 2,3-dihydro-3-hydroxyanthranilate isomerase [K06998; EC 5.3.3.17]
- B7D75_15420: 2,3-dihydro-3-hydroxyanthranilate isomerase [K06998; EC 5.3.3.17]
- pdxH (B7D75_03670): pyridoxamine 5'-phosphate oxidase [K20262; EC 1.10.3.16]
- pdxH (B7D75_15415): pyridoxamine 5'-phosphate oxidase [K20262; EC 1.10.3.16]
- B7D75_12785: two-component sensor histidine kinase [K07645; EC 2.7.13.3]
- B7D75_24780: two-component sensor histidine kinase [K07645; EC 2.7.13.3]
- B7D75_12790: DNA-binding response regulator [K07666]
- B7D75_24775: DNA-binding response regulator [K07666]
- B7D75_16695: DNA-binding response regulator [K07667]
- B7D75_28850: protein rhiA [K20268]
- B7D75_28840: protein rhiB [K20269]
- B7D75_01135: ABC transporter substrate-binding protein [K02055]
- B7D75_03035: ABC transporter substrate-binding protein [K02055]
- B7D75_03045: ABC transporter substrate-binding protein [K02055]
- B7D75_08740: ABC transporter substrate-binding protein [K02055]
- B7D75_25885: ABC transporter substrate-binding protein [K02055]
- B7D75_03055: ABC transporter permease [K02053]
- B7D75_08725: ABC transporter permease [K02053]
- B7D75_03050: ABC transporter permease [K02054]
- B7D75_08730: ABC transporter permease [K02054]
- B7D75_03040: ABC transporter ATP-binding protein [K02052]
- B7D75_08720: ABC transporter ATP-binding protein [K02052]
- B7D75_08200: transcriptional regulator [K01999]
- B7D75_19680: branched-chain amino acid ABC transporter substrate-binding protein [K01999]
- B7D75_25550: branched-chain amino acid ABC transporter substrate-binding protein [K01999]
- B7D75_19685: high-affinity branched-chain amino acid ABC transporter permease LivH [K01997]
- B7D75_25545: branched-chain amino acid ABC transporter permease [K01997]
- livM (B7D75_19690): branched-chain amino acid ABC transporter permease [K01998]
- B7D75_25540: branched-chain amino acid ABC transporter permease [K01998]
- livG (B7D75_19695): ABC transporter ATP-binding protein [K01995]
- B7D75_25535: ABC transporter ATP-binding protein [K01995]
- B7D75_19700: ABC transporter ATP-binding protein [K01996]
- B7D75_25530: ABC transporter ATP-binding protein [K01996]
- B7D75_15570: Ig-like domain repeat protein [K20276]
- B7D75_08215: fucose-binding lectin [K20277]
- B7D75_08480: long-chain-fatty-acid--CoA ligase [K01897; EC 6.2.1.3]
- B7D75_08485: long-chain fatty acid--CoA ligase [K01897; EC 6.2.1.3]
- B7D75_01345: Crp/Fnr family transcriptional regulator [K10914]
- B7D75_03205: cyclic AMP receptor-like protein [K10914]
- B7D75_28585: transcriptional repressor [K09823]
- ribA (B7D75_04475): GTP cyclohydrolase II [K01497; EC 3.5.4.25]
- ribD (B7D75_04430): bifunctional diaminohydroxyphosphoribosylaminopyrimidine deaminase/5-amino-6-(5-phosphoribosylamino)uracil reductase RibD [K11752; EC 3.5.4.26, 1.1.1.193]
- B7D75_08375: hypothetical protein [K09936]
- B7D75_25055: hypothetical protein [K09936]
- mexH (B7D75_03720): MexH family multidrug efflux RND transporter periplasmic adaptor subunit [K18306]
- B7D75_03715: MexW/MexI family multidrug efflux RND transporter permease subunit [K18307]
- B7D75_02145: multidrug efflux RND transporter outer membrane channel subunit OprM [K18139]
- B7D75_14890: multidrug transporter [K18139]
- B7D75_28960: membrane protein insertase YidC [K03217]
- B7D75_03355: protein translocase subunit SecE [K03073]
- B7D75_24625: protein-export membrane protein SecG [K03075]
- B7D75_03520: protein translocase subunit SecY [K03076]
- B7D75_05955: preprotein translocase subunit YajC [K03210]
- B7D75_22665: protein translocase subunit SecA [K03070; EC 7.4.2.8]
- B7D75_01840: signal recognition particle-docking protein FtsY [K03110]
- B7D75_26575: protein-export protein SecB [K03071]
- B7D75_06355: signal recognition particle protein [K03106; EC 3.6.5.4]
- B7D75_08380: phospholipase C, phosphocholine-specific [K01114; EC 3.1.4.3]

Compounds on the reference map, across all species:
Oxygen; Orthophosphate; Sulfate; Succinate semialdehyde; 4-Aminobutanoate; L-Noradrenaline; L-Adrenaline; L-Fucose; N-Butyryl-L-homoserine lactone; N-(3-Oxooctanoyl)homoserine lactone; N-Heptanoylhomoserine lactone; N-(3-Hydroxy-7-cis-tetradecenoyl)homoserine lactone; 2-Heptyl-3-hydroxy-quinolone; AI-2; 3',5'-Cyclic diGMP; CAI-1; N-Acyl-L-homoserine lactone; cis-11-Methyl-2-dodecenoic acid; 2-Heptyl-4(1H)-quinolone; N-(4-Coumaroyl)-L-homoserine lactone; (4S)-4-Hydroxy-5-phosphooxypentane-2,3-dione; N-(3-Hydroxybutanoyl)-L-homoserine lactone; N-Hexanoyl-L-homoserine lactone; N-(3-Oxohexanoyl)-L-homoserine lactone; N-Octanoyl-L-homoserine lactone; N-3-Hydroxyoctanoyl-L-homoserine lactone; N-3-Oxo-dodecanoyl-L-homoserine lactone; cis-2-Dodecenoic acid; AIP-1; CSP; CSP; Blp; SHP2; SHP3; cCF10; iCF10; cAD1; iAD1; ComX pheromone; PhrA pentapeptide; PhrC pentapeptide; PhrE pentapeptide; PhrF pentapeptide; PhrG pentapeptide; PhrH pentapeptide; PhrK pentapeptide; NprX peptide; PapR peptide; AIP-2; AIP-3; AIP-4; AgrD peptide; AgrD1 peptide; GBAP; R-THMF

Related pathways:
- Phenazine biosynthesis; Flagellar assembly
